reconC (gabrielatof/MCF7-Fn-MetabolicModel): Androgen and estrogen synthesis and metabolism
Organism: Homo sapiens
12 reactions and 5 genes.

1. RE1635 (RE1635M), EC 2.5.1.18
   glutathionate(1-) + 17beta-estradiol-2,3-quinone ⇌ 2-hydroxy-17beta-estradiol-4-S-glutathione  (mitochondrion)
   Genes: GSTK1 [HGNC:16906] or GSTZ1 [HGNC:4643] or MGST1 [HGNC:7061]
   Evidence: PMID 9705753

2. RE1635 (RE1635R), EC 2.5.1.18
   glutathionate(1-) + 17beta-estradiol-2,3-quinone ⇌ 2-hydroxy-17beta-estradiol-4-S-glutathione  (endoplasmic reticulum)
   Genes: MGST1 [HGNC:7061] or MGST2 [HGNC:7063] or MGST3 [HGNC:7064]
   Evidence: PMID 9705753

3. RE1815 (RE1815M), EC 2.5.1.18
   glutathionate(1-) + estrone-2,3-quinone ⇌ 2-hydroxyestrone-1-S-glutathione  (mitochondrion)
   Genes: GSTK1 [HGNC:16906] or GSTZ1 [HGNC:4643] or MGST1 [HGNC:7061]
   Evidence: PMID 12119004, 9380738

4. RE1815 (RE1815R), EC 2.5.1.18
   glutathionate(1-) + estrone-2,3-quinone ⇌ 2-hydroxyestrone-1-S-glutathione  (endoplasmic reticulum)
   Genes: MGST1 [HGNC:7061] or MGST2 [HGNC:7063] or MGST3 [HGNC:7064]
   Evidence: PMID 12119004, 9380738

5. RE1816 (RE1816M), EC 2.5.1.18
   glutathionate(1-) + 17beta-estradiol-3,4-quinone ⇌ 4-hydroxy-17beta-estradiol-2-S-glutathione  (mitochondrion)
   Genes: GSTK1 [HGNC:16906] or GSTZ1 [HGNC:4643] or MGST1 [HGNC:7061]
   Evidence: PMID 12119004, 9380738

6. RE1816 (RE1816R), EC 2.5.1.18
   glutathionate(1-) + 17beta-estradiol-3,4-quinone ⇌ 4-hydroxy-17beta-estradiol-2-S-glutathione  (endoplasmic reticulum)
   Genes: MGST1 [HGNC:7061] or MGST2 [HGNC:7063] or MGST3 [HGNC:7064]
   Evidence: PMID 12119004, 9380738

7. RE1817 (RE1817M), EC 2.5.1.18
   glutathionate(1-) + estrone-3,4-quinone ⇌ 4-hydroxyestrone-2-S-glutathione  (mitochondrion)
   Genes: GSTK1 [HGNC:16906] or GSTZ1 [HGNC:4643] or MGST1 [HGNC:7061]
   Evidence: PMID 12119004, 9380738

8. RE1817 (RE1817R), EC 2.5.1.18
   glutathionate(1-) + estrone-3,4-quinone ⇌ 4-hydroxyestrone-2-S-glutathione  (endoplasmic reticulum)
   Genes: MGST1 [HGNC:7061] or MGST2 [HGNC:7063] or MGST3 [HGNC:7064]
   Evidence: PMID 12119004, 9380738

9. RE2318 (RE2318M), EC 2.5.1.18
   glutathionate(1-) + 17beta-estradiol-2,3-quinone ⇌ 2-hydroxy-17beta-estradiol-1-S-glutathione  (mitochondrion)
   Genes: GSTK1 [HGNC:16906] or GSTZ1 [HGNC:4643] or MGST1 [HGNC:7061]
   Evidence: PMID 9380738

10. RE2318 (RE2318R), EC 2.5.1.18
   glutathionate(1-) + 17beta-estradiol-2,3-quinone ⇌ 2-hydroxy-17beta-estradiol-1-S-glutathione  (endoplasmic reticulum)
   Genes: MGST1 [HGNC:7061] or MGST2 [HGNC:7063] or MGST3 [HGNC:7064]
   Evidence: PMID 9380738

11. RE2319 (RE2319M), EC 2.5.1.18
   glutathionate(1-) + estrone-2,3-quinone ⇌ 2-hydroxyestrone-4-S-glutathione  (mitochondrion)
   Genes: GSTK1 [HGNC:16906] or GSTZ1 [HGNC:4643] or MGST1 [HGNC:7061]
   Evidence: PMID 9380738

12. RE2319 (RE2319R), EC 2.5.1.18
   glutathionate(1-) + estrone-2,3-quinone ⇌ 2-hydroxyestrone-4-S-glutathione  (endoplasmic reticulum)
   Genes: MGST1 [HGNC:7061] or MGST2 [HGNC:7063] or MGST3 [HGNC:7064]
   Evidence: PMID 9380738